Enterobacter-Hormaechei (paromita98/RECONSTRUCTION-OF-GENOME-SCALE-METABOLIC-MODEL): chlorogenic acid biosynthesis I
Organism: Enterobacter hormaechei
3 reactions and 1 gene.

1. Ferulate:CoA ligase (AMP-forming) (rxn01571_c0), EC 6.2.1.34
   ATP + CoA + Ferulate -> PPi + H+ + AMP + Feruloyl-CoA  (cytosol)

2. trans-5-O-(4-coumaroyl)-D-quinate,NADPH:oxygen oxidoreductase (3'-hydorxylating) (rxn03016_c0), EC 1.14.14.96, 1.14.13.36
   H+ + O2 + NADPH + p-Coumaroyl quinic acid -> H2O + NADP + Chlorogenate  (cytosol)
   Genes: NZ_CP035385_1_583788_582229

3. trans-5-O-(4-coumaroyl)-D-shikimate,NADPH:oxygen oxidoreductase (3'-hydorxylating) (rxn07118_c0), EC 1.14.14.96, 1.14.13.36
   H+ + O2 + NADPH + 4-Coumaroylshikimate -> H2O + NADP + 5-O-Caffeoylshikimic acid  (cytosol)
   Genes: NZ_CP035385_1_583788_582229